One subsystem of AGORA2 Ruminococcus flavefaciens ATCC 19208, a genome-scale metabolic model of Ruminococcus flavefaciens ATCC 19208, version 2.01: 6 reactions and 10 genes.

1. L-arabinitol:NADP oxidoreductase, EC 1.1.1.21
   L-arabinitol + NADP+ <-> L-arabinose + H+ + NADPH  (cytosol)
   Genes: g.210295.CDS.2709
   MetaNetX MNXR757

2. L-arabinose isomerase, EC 5.3.1.4
   L-arabinose <-> L-Ribulose  (cytosol)
   Genes: g.210295.CDS.2165 or g.210295.CDS.2844
   MetaNetX MNXR5440

3. D ribose aldose ketose isomerase
   D-ribose <-> D-ribulose  (cytosol)
   Genes: g.210295.CDS.2552
   MetaNetX MNXR71594

4. L-ribulose-phosphate 4-epimerase, EC 5.1.3.4
   L-Ribulose 5-phosphate <-> D-xylulose 5-phosphate(2-)  (cytosol)
   Genes: g.210295.CDS.2745 or g.210295.CDS.1497
   MetaNetX MNXR4588

5. UDPglucoseNAD+ oxidoreductase, EC 1.1.1.22
   H2O + 2 NAD+ + UDPglucose <-> 3 H+ + 2 NADH + UDP-D-glucuronate  (cytosol)
   Genes: g.210295.CDS.608 or g.210295.CDS.760
   MetaNetX MNXR70030

6. xylose isomerase, EC 5.3.1.5
   aldehydo-D-xylose <-> D-xylulose  (cytosol)
   Genes: g.210295.CDS.172 or g.210295.CDS.2591
   MetaNetX MNXR93714

Genes: g.210295.CDS.2709, g.210295.CDS.2165, g.210295.CDS.2844, g.210295.CDS.2552, g.210295.CDS.2745, g.210295.CDS.1497, g.210295.CDS.608, g.210295.CDS.760, g.210295.CDS.172, g.210295.CDS.2591

Subsystem: Pentose and glucuronate interconversions